PlantCoreMetabolism v2.0.0 (ljs1002/A-role-for-fermentation-in-aerobic-conditions-as-revealed-by-computational-analysis): histidinebiosynthesis
Organism: an organism or community that the file does not name
10 reactions.

- 0.1 aATP + 0.2 aPRPP + 0.8 PRPP + 0.9 ATP => 0.55 PPi + 0.45 bPPI + 0.75 H+ + PHOSPHORIBOSYL-ATP in the plastid. ATPPHOSPHORIBOSYLTRANS-RXN:NIL (EC 2.4.2.17), no gene assigned.
- H2O + PHOSPHORIBOSYL-ATP => 1.45 H+ + 0.55 PPi + PHOSPHORIBOSYL-AMP + 0.45 bPPI in the plastid. HISTPRATPHYD-RXN:Phosphoribosyl-ATP pyrophosphatase (EC 3.6.1.31), no gene assigned.
- H2O + PHOSPHORIBOSYL-AMP => PHOSPHORIBOSYL-FORMIMINO-AICAR-P in the plastid. HISTCYCLOHYD-RXN:Phosphoribosyl-AMP cyclohydrolase (EC 3.5.4.19), no gene assigned.
- PHOSPHORIBOSYL-FORMIMINO-AICAR-P => PHOSPHORIBULOSYL-FORMIMINO-AICAR-P in the plastid. PRIBFAICARPISOM-RXN:N-(5'-phospho-D-ribosylformimino)-5-amino-1-(5''-phosphoribosyl)-4- imidazole carboxamide isomerase (EC 5.3.1.16), no gene assigned.
- L-Glutamine + PHOSPHORIBULOSYL-FORMIMINO-AICAR-P => L-Glutamate + AICAR + H+ + D-ERYTHRO-IMIDAZOLE-GLYCEROL-P in the plastid. GLUTAMIDOTRANS-RXN:NIL (EC 2.4.2.-), no gene assigned.
- D-ERYTHRO-IMIDAZOLE-GLYCEROL-P => IMIDAZOLE-ACETOL-P + H2O in the plastid. IMIDPHOSDEHYD-RXN:Imidazoleglycerol-phosphate dehydratase (EC 4.2.1.19), no gene assigned.
- IMIDAZOLE-ACETOL-P + L-Glutamate => L-HISTIDINOL-P + 2-KETOGLUTARATE in the plastid. HISTAMINOTRANS-RXN:Histidinol-phosphate aminotransferase (EC 2.6.1.9), no gene assigned.
- L-HISTIDINOL-P + H2O => L-Histidinol + Pi in the plastid. HISTIDPHOS-RXN:Histidinol-phosphatase (EC 3.1.3.15), no gene assigned.
- NAD + L-Histidinol => 0.65 bHISTIDINAL + 1.35 H+ + 0.35 L-Histidinal + NADH in the plastid. HISTOLDEHYD-RXN:Histidinol dehydrogenase (EC 1.1.1.23), no gene assigned.
- H2O + 0.65 bHISTIDINAL + 0.35 L-Histidinal + NAD => NADH + 1.65 H+ + L-Histidine in the plastid. HISTALDEHYD-RXN:Histidinol dehydrogenase (EC 1.1.1.23), no gene assigned.